Folate biosynthesis in Flavobacterium columnare (strain ATCC 49512 / CIP 103533 / TG 44/87)
Subsystem of Path2Models BMID000000141360, a genome-scale metabolic model of Flavobacterium columnare (strain ATCC 49512 / CIP 103533 / TG 44/87). It holds 27 reactions and 20 genes.
The model assigns no subsystems; reactions are grouped by the KEGG pathway of their KEGG reaction, so a group may be only a fragment of its pathway. Arrows are two-way because the pipeline did not curate directions.

- H(+) + NADH(2-) + folate ⇌ dihydrofolate(2-) + NAD(+) in the intracellular. dihydrofolate:NAD+ oxidoreductase (EC 1.5.1.3), encoded by FCOL_04070. KEGG R02235.
- H(+) + NADH(2-) + dihydrofolate(2-) ⇌ (6S)-5,6,7,8-tetrahydrofolate + NAD(+) in the intracellular. 5,6,7,8-tetrahydrofolate:NAD+ oxidoreductase (EC 1.5.1.3), encoded by FCOL_04070. KEGG R00936.
- 2 H(+) + 2 NADH(2-) + folate ⇌ (6S)-5,6,7,8-tetrahydrofolate + 2 NAD(+) in the intracellular. 5,6,7,8-tetrahydrofolate:NAD+ oxidoreductase (EC 1.5.1.3), encoded by FCOL_04070. KEGG R00937.
- H(+) + dihydrofolate(2-) + NADPH ⇌ NADP(+) + (6S)-5,6,7,8-tetrahydrofolate in the intracellular. 5,6,7,8-tetrahydrofolate:NADP+ oxidoreductase (EC 1.5.1.3), encoded by FCOL_04070 or MetaCyc_GHZN_824_MONOMER. KEGG R00939.
- H(+) + NADPH + folate ⇌ dihydrofolate(2-) + NADP(+) in the intracellular. dihydrofolate:NADP+ oxidoreductase (EC 1.5.1.3), encoded by FCOL_04070. KEGG R02236.
- H(+) + dihydrofolate(2-) + ADP + phosphate ⇌ ATP + L-glutamate + 7,8-dihydropteroate in the intracellular. 7,8-dihydropteroate:L-glutamate ligase (ADP-forming) (EC 6.3.2.12, 6.3.2.17), encoded by FCOL_02355 or MetaCyc_GHZN_484_MONOMER. KEGG R02237.
- 2-Amino-4-hydroxy-6-hydroxymethyl-7,8-dihydropteridine diphosphate + 4-aminobenzoate ⇌ diphosphate(3-) + 7,8-dihydropteroate in the intracellular. 2-amino-4-hydroxy-6-hydroxymethyl-7,8-dihydropteridine-diphosphate:4-aminobenzoate 2-amino-4-hydroxydihydropteridine-6-methenyltransferase (EC 2.5.1.15), encoded by FCOL_07515 or MetaCyc_GHZN_1518_MONOMER. KEGG R03067.
- H2O + 7,8-dihydropteroate ⇌ 4-aminobenzoate + 2-amino-6-(hydroxymethyl)-7,8-dihydropteridin-4-ol in the intracellular. 2-amino-4-hydroxy-6-hydroxymethyl-7,8-dihydropteridine:4-aminobenzoate 2-amino-4-hydroxydihydropteridine-6-methenyltransferase (EC 2.5.1.15), encoded by FCOL_07515. KEGG R03066.
- 7,8-dihydroneopterin ⇌ glycolaldehyde + 2-amino-6-(hydroxymethyl)-7,8-dihydropteridin-4-ol in the intracellular. 2-amino-4-hydroxy-6-(D-erythro-1,2,3-trihydroxypropyl)-7,8-dihydropteridine glycolaldehyde-lyase (EC 4.1.2.25), encoded by FCOL_08775 or MetaCyc_GHZN_1787_MONOMER. KEGG R03504.
- H(+) + 2-Amino-4-hydroxy-6-hydroxymethyl-7,8-dihydropteridine diphosphate + AMP ⇌ ATP + 2-amino-6-(hydroxymethyl)-7,8-dihydropteridin-4-ol in the intracellular. ATP:2-amino-4-hydroxy-6-hydroxymethyl-7,8-dihydropteridine 6'-pyrophosphotransferase (EC 2.7.6.3), encoded by MetaCyc_GHZN_901_MONOMER. KEGG R03503.
- H(+) + pyruvate + 4-aminobenzoate ⇌ 4-amino-4-deoxychorismate(1-) in the intracellular. 4-amino-4-deoxychorismate pyruvate-lyase (EC 4.1.3.38), encoded by MetaCyc_GHZN_987_MONOMER. KEGG R05553.
- chorismate(2-) + L-glutamine zwitterion ⇌ 4-amino-4-deoxychorismate(1-) + L-glutamate in the intracellular. chorismate:L-glutamine aminotransferase (EC 2.6.1.85), encoded by FCOL_06110 or MetaCyc_GHZN_1230_MONOMER. KEGG R01716.
- Tetrahydrofolyl-[Glu](n) + ATP + L-glutamate ⇌ Tetrahydrofolyl-[Glu](n) + ADP + phosphate in the intracellular. Tetrahydrofolyl-[Glu](n):L-glutamate gamma-ligase (ADP-forming) (EC 6.3.2.17), encoded by FCOL_02355. KEGG R04241.
- ATP + (6S)-5,6,7,8-tetrahydrofolate + L-glutamate ⇌ a tetrahydrofolate-glutamate + ADP + phosphate in the intracellular. Tetrahydrofolate:L-glutamate gamma-ligase (ADP-forming) (EC 6.3.2.17), encoded by FCOL_02355. KEGG R00942.
- H2O + GTP ⇌ diphosphate(3-) + cyclic pyranopterin monophosphate hydrate in the intracellular. GTP 8,9-lyase (cyclic pyranopterin monophosphate-forming) (EC 4.1.99.18), encoded by FCOL_02070. KEGG R09394.
- cyclic pyranopterin monophosphate hydrate + 2 a sulfur acceptor ⇌ Molybdopterin in the intracellular. R09395, encoded by FCOL_02045. KEGG R09395.
- H2O + 7,8-dihydroneopterin 3'-triphosphate(4-) ⇌ H(+) + diphosphate(3-) + 7,8-dihydroneopterin 3'-phosphate(2-) in the intracellular. R04638 (EC 3.6.1.-, 3.6.1.n4), no gene assigned. KEGG R04638.
- phosphate + 7,8-dihydroneopterin ⇌ 7,8-dihydroneopterin 3'-phosphate(2-) + H2O in the intracellular. R04621 (EC 3.6.1.-), no gene assigned. KEGG R04621.
- 2 H(+) + 2 NADPH + folate ⇌ 2 NADP(+) + (6S)-5,6,7,8-tetrahydrofolate in the intracellular. 5,6,7,8-tetrahydrofolate:NADP+ oxidoreductase (EC 1.5.1.3), encoded by FCOL_04070. KEGG R00940.
- 3 H(+) + 7-cyano-7-deazaguanine + 2 NADPH ⇌ 7-ammoniomethyl-7-deazaguanine + 2 NADP(+) in the intracellular. 7-aminomethyl-7-carbaguanine:NADP+ oxidoreductase (EC 1.7.1.13), no gene assigned. KEGG R07605.
- H(+) + H2O + GTP ⇌ Formamidopyrimidine nucleoside triphosphate in the intracellular. GTP 8,9-hydrolase (EC 3.5.4.16), encoded by FCOL_01505. KEGG R00428.
- H2O + Formamidopyrimidine nucleoside triphosphate ⇌ 2 H(+) + formate + triaminopyrimidine triphosphate in the intracellular. formamidopyrimidine nucleoside triphosphate amidohydrolase (EC 3.5.4.16), encoded by FCOL_01505. KEGG R05046.
- H(+) + triaminopyrimidine triphosphate ⇌ 2,5-Diamino-6-(5'-triphosphoryl-3',4'-trihydroxy-2'-oxopentyl)- amino-4-oxopyrimidine in the intracellular. 2,5-Diaminopyrimidine nucleoside triphosphate mutase (EC 3.5.4.16), encoded by FCOL_01505. KEGG R05048.
- H(+) + H2O + 7,8-dihydroneopterin 3'-triphosphate(4-) ⇌ 2,5-Diamino-6-(5'-triphosphoryl-3',4'-trihydroxy-2'-oxopentyl)- amino-4-oxopyrimidine in the intracellular. 2-Amino-4-hydroxy-6-(erythro-1,2,3-trihydroxypropyl) dihydropteridine triphosphate hydrolase (EC 3.5.4.16), encoded by FCOL_01505. KEGG R04639.
- 3 H2O + 7,8-dihydroneopterin 3'-triphosphate(4-) ⇌ 2 H(+) + 3 phosphate + 7,8-dihydroneopterin in the intracellular. 2-Amino-4-hydroxy-6-(erythro-1,2,3-trihydroxypropyl) dihydropteridine triphosphate phosphohydrolase (alkaline optimum) (EC 3.1.3.1), encoded by FCOL_09605. KEGG R04620.
- H(+) + triphosphate(4-) + 6-pyruvoyl-5,6,7,8-tetrahydropterin ⇌ H(+) + 7,8-dihydroneopterin 3'-triphosphate(4-) in the intracellular. 2-amino-4-hydroxy-6-(erythro-1,2,3-trihydroxypropyl) dihydropteridine triphosphate lyase (EC 4.2.3.12), encoded by FCOL_00025 or FCOL_04975 or MetaCyc_GHZN_5_MONOMER or MetaCyc_GHZN_1008_MONOMER. KEGG R04286.
- H(+) + H2O + 7,8-dihydroneopterin 3'-triphosphate(4-) ⇌ 2 H(+) + 6-carboxy-5,6,7,8-tetrahydropterin + triphosphate(4-) + acetaldehyde in the intracellular. 7,8-dihydroneopterin 3'-triphosphate acetaldehyde-lyase (6-carboxy-5,6,7,8-tetrahydropterin and triphosphate-forming) (EC 4.1.2.50), encoded by FCOL_00025 or FCOL_04975. KEGG R09959.

Genes: FCOL_04070, MetaCyc_GHZN_824_MONOMER, FCOL_06110, MetaCyc_GHZN_1230_MONOMER, FCOL_02355, MetaCyc_GHZN_484_MONOMER, FCOL_07515, MetaCyc_GHZN_1518_MONOMER, FCOL_08775, MetaCyc_GHZN_1787_MONOMER, FCOL_01505, FCOL_09605, FCOL_00025, FCOL_04975, MetaCyc_GHZN_5_MONOMER, MetaCyc_GHZN_1008_MONOMER, FCOL_02070, FCOL_02045, MetaCyc_GHZN_987_MONOMER, MetaCyc_GHZN_901_MONOMER